A KEGG organism pathway
Organism: Aeromonas hydrophila subsp. hydrophila AL09-71 (Prokaryotes > Bacteria > other Gammaproteobacteria > Aeromonas)
Derived from the reference map by orthology, which does not show that the pathway is active here.

Reaction sequence 1
1) 5-Phospho-alpha-D-ribose 1-diphosphate + L-Glutamine => 5-Phosphoribosylamine. 5-Phosphoribosylamine + Diphosphate + L-Glutamate <=> L-Glutamine + 5-Phospho-alpha-D-ribose 1-diphosphate + H2O (R01072, EC 2.4.2.14). Catalysed by amidophosphoribosyltransferase: V428_10420.
2) 5-Phosphoribosylamine => 5'-Phosphoribosylglycinamide. ATP + 5-Phosphoribosylamine + Glycine <=> ADP + Orthophosphate + 5'-Phosphoribosylglycinamide (R04144, EC 6.3.4.13). Catalysed by phosphoribosylamine---glycine ligase: V428_04470.
3) 5'-Phosphoribosylglycinamide => 5'-Phosphoribosyl-N-formylglycinamide. 10-Formyltetrahydrofolate + 5'-Phosphoribosylglycinamide <=> Tetrahydrofolate + 5'-Phosphoribosyl-N-formylglycinamide (R04325, EC 2.1.2.2). Catalysed by phosphoribosylglycinamide formyltransferase 1: purN (V428_15730). Alternatively: Formate + ATP + 5'-Phosphoribosylglycinamide <=> ADP + Orthophosphate + 5'-Phosphoribosyl-N-formylglycinamide (R06974, EC 6.3.1.21). Catalysed by phosphoribosylglycinamide formyltransferase 2: V428_12825.
4) 5'-Phosphoribosyl-N-formylglycinamide => 2-(Formamido)-N1-(5'-phosphoribosyl)acetamidine. ATP + 5'-Phosphoribosyl-N-formylglycinamide + L-Glutamine + H2O <=> ADP + Orthophosphate + 2-(Formamido)-N1-(5'-phosphoribosyl)acetamidine + L-Glutamate (R04463, EC 6.3.5.3). Catalysed by phosphoribosylformylglycinamidine synthase: V428_09995.
5) 2-(Formamido)-N1-(5'-phosphoribosyl)acetamidine => Aminoimidazole ribotide. ATP + 2-(Formamido)-N1-(5'-phosphoribosyl)acetamidine <=> ADP + Orthophosphate + Aminoimidazole ribotide (R04208, EC 6.3.3.1). Catalysed by phosphoribosylformylglycinamidine cyclo-ligase: V428_15725.
6) Aminoimidazole ribotide => 5-Carboxyamino-1-(5-phospho-D-ribosyl)imidazole. ATP + Aminoimidazole ribotide + HCO3- <=> ADP + Orthophosphate + 5-Carboxyamino-1-(5-phospho-D-ribosyl)imidazole (R07404, EC 6.3.4.18). Catalysed by 5-(carboxyamino)imidazole ribonucleotide synthase: V428_00420.
7) 5-Carboxyamino-1-(5-phospho-D-ribosyl)imidazole <=> 1-(5-Phospho-D-ribosyl)-5-amino-4-imidazolecarboxylate (R07405, EC 5.4.99.18). Catalysed by 5-(carboxyamino)imidazole ribonucleotide mutase: V428_00425, V428_01400.
8) 1-(5-Phospho-D-ribosyl)-5-amino-4-imidazolecarboxylate <=> 1-(5'-Phosphoribosyl)-5-amino-4-(N-succinocarboxamide)-imidazole. ATP + 1-(5-Phospho-D-ribosyl)-5-amino-4-imidazolecarboxylate + L-Aspartate <=> ADP + Orthophosphate + 1-(5'-Phosphoribosyl)-5-amino-4-(N-succinocarboxamide)-imidazole (R04591, EC 6.3.2.6). Catalysed by phosphoribosylaminoimidazole-succinocarboxamide synthase: V428_04765.
9) 1-(5'-Phosphoribosyl)-5-amino-4-(N-succinocarboxamide)-imidazole <=> 1-(5'-Phosphoribosyl)-5-amino-4-imidazolecarboxamide. 1-(5'-Phosphoribosyl)-5-amino-4-(N-succinocarboxamide)-imidazole <=> Fumarate + 1-(5'-Phosphoribosyl)-5-amino-4-imidazolecarboxamide (R04559, EC 4.3.2.2). Catalysed by adenylosuccinate lyase: V428_07870.
10) 1-(5'-Phosphoribosyl)-5-amino-4-imidazolecarboxamide => 1-(5'-Phosphoribosyl)-5-formamido-4-imidazolecarboxamide. 10-Formyltetrahydrofolate + 1-(5'-Phosphoribosyl)-5-amino-4-imidazolecarboxamide <=> Tetrahydrofolate + 1-(5'-Phosphoribosyl)-5-formamido-4-imidazolecarboxamide (R04560, EC 2.1.2.3). Catalysed by phosphoribosylaminoimidazolecarboxamide formyltransferase / IMP cyclohydrolase: purH (V428_04475).
11) 1-(5'-Phosphoribosyl)-5-formamido-4-imidazolecarboxamide <=> IMP. IMP + H2O <=> 1-(5'-Phosphoribosyl)-5-formamido-4-imidazolecarboxamide (R01127, EC 3.5.4.10). Catalysed by phosphoribosylaminoimidazolecarboxamide formyltransferase / IMP cyclohydrolase: purH.

Reaction sequence 2 (genes listed for only part of it)
1) AMP => IMP. Reaction R00181. No gene is listed for this step.
2) IMP => Inosine. IMP + H2O <=> Inosine + Orthophosphate (R01126, EC 3.1.3.5, 3.1.3.-). Catalysed by 5'-nucleotidase: V428_10650, V428_17580; 5'-nucleotidase: V428_14565; 5'/3'-nucleotidase: V428_04395; 5'-nucleotidase / UDP-sugar diphosphatase: V428_05600; GMP/IMP 5'-nucleotidase: V428_03130.
3) From the substrate of step 1: AMP => Adenosine. AMP + H2O <=> Adenosine + Orthophosphate (R00183, EC 3.1.3.5). Catalysed by 5'-nucleotidase: V428_10650, V428_17580; 5'-nucleotidase: V428_14565; 5'/3'-nucleotidase: V428_04395; 5'-nucleotidase / UDP-sugar diphosphatase: V428_05600.
4) Adenosine => Inosine. Adenosine + H2O <=> Inosine + Ammonia (R01560, EC 3.5.4.4). Catalysed by adenosine deaminase: V428_01455; purine-nucleoside/S-methyl-5'-thioadenosine phosphorylase / adenosine deaminase: V428_22410.
5) Inosine <=> Hypoxanthine. Inosine + Orthophosphate <=> Hypoxanthine + alpha-D-Ribose 1-phosphate (R01863, EC 2.4.2.1). Catalysed by purine-nucleoside phosphorylase: V428_05350; purine-nucleoside phosphorylase: deoD (V428_16790), deoD (V428_20200); purine-nucleoside/S-methyl-5'-thioadenosine phosphorylase / adenosine deaminase: V428_22410; purine/pyrimidine-nucleoside phosphorylase: V428_12730.
6) Hypoxanthine => Xanthine. Hypoxanthine + NAD+ + H2O <=> Xanthine + NADH + H+ (R01768, EC 1.17.1.4). Catalysed by xanthine dehydrogenase molybdenum-binding subunit: V428_12510; xanthine dehydrogenase FAD-binding subunit: V428_12505; xanthine dehydrogenase iron-sulfur-binding subunit: V428_12500.
7) Xanthine => Urate. Xanthine + NAD+ + H2O <=> Urate + NADH + H+ (R02103, EC 1.17.1.4). Catalysed by xanthine dehydrogenase molybdenum-binding subunit: V428_12510; xanthine dehydrogenase FAD-binding subunit: V428_12505; xanthine dehydrogenase iron-sulfur-binding subunit: V428_12500.

Reaction sequence 3
1) IMP => Xanthosine 5'-phosphate. IMP + NAD+ + H2O <=> Xanthosine 5'-phosphate + NADH + H+ (R01130, EC 1.1.1.205). Catalysed by IMP dehydrogenase: V428_13455.
2) Xanthosine 5'-phosphate => GMP. ATP + Xanthosine 5'-phosphate + Ammonia <=> AMP + Diphosphate + GMP (R01230, EC 6.3.5.2). Catalysed by GMP synthase (glutamine-hydrolysing): guaA (V428_13450). Alternatively: ATP + Xanthosine 5'-phosphate + L-Glutamine + H2O <=> AMP + Diphosphate + GMP + L-Glutamate (R01231, EC 6.3.5.2). Catalysed by GMP synthase (glutamine-hydrolysing): guaA.
3) GMP <=> GDP. ATP + GMP <=> ADP + GDP (R00332, EC 2.7.4.8). Catalysed by guanylate kinase: V428_00205.
4) GDP <=> GTP. ATP + GDP <=> ADP + GTP (R00330, EC 2.7.4.6). Catalysed by nucleoside-diphosphate kinase: V428_09940.

Reaction sequence 4
1) IMP => N6-(1,2-Dicarboxyethyl)-AMP. GTP + IMP + L-Aspartate <=> GDP + Orthophosphate + N6-(1,2-Dicarboxyethyl)-AMP (R01135, EC 6.3.4.4). Catalysed by adenylosuccinate synthase: V428_17345.
2) N6-(1,2-Dicarboxyethyl)-AMP => AMP. N6-(1,2-Dicarboxyethyl)-AMP <=> Fumarate + AMP (R01083, EC 4.3.2.2). Catalysed by adenylosuccinate lyase: V428_07870.
3) AMP <=> ADP. ATP + AMP <=> 2 ADP (R00127, EC 2.7.4.3). Catalysed by adenylate kinase: V428_13665.
4) ADP <=> ATP. ATP + NDP <=> ADP + Nucleoside triphosphate (R00331, EC 2.7.4.6). Catalysed by nucleoside-diphosphate kinase: V428_09940.

Reaction sequence 5
1) ADP => dADP. dADP + Thioredoxin disulfide + H2O <=> Thioredoxin + ADP (R02017, EC 1.17.4.1). Catalysed by ribonucleoside-diphosphate reductase alpha chain: V428_04635, V428_11615; ribonucleoside-diphosphate reductase beta chain: V428_11610.
2) dADP <=> dATP. ATP + dADP <=> ADP + dATP (R01137, EC 2.7.4.6). Catalysed by nucleoside-diphosphate kinase: V428_09940.
3) New starting compound: GDP => dGDP. dGDP + Thioredoxin disulfide + H2O <=> GDP + Thioredoxin (R02019, EC 1.17.4.1). Catalysed by ribonucleoside-diphosphate reductase alpha chain: V428_04635, V428_11615; ribonucleoside-diphosphate reductase beta chain: V428_11610.
4) dGDP <=> dGTP. ATP + dGDP <=> ADP + dGTP (R01857, EC 2.7.4.6). Catalysed by nucleoside-diphosphate kinase: V428_09940.
5) New starting compound: CDP => dCDP. dCDP + Thioredoxin disulfide + H2O <=> Thioredoxin + CDP (R02024, EC 1.17.4.1). Catalysed by ribonucleoside-diphosphate reductase alpha chain: V428_04635, V428_11615; ribonucleoside-diphosphate reductase beta chain: V428_11610.
6) dCDP => dCTP. ATP + dCDP <=> ADP + dCTP (R02326, EC 2.7.4.6). Catalysed by nucleoside-diphosphate kinase: V428_09940.
7) New starting compound: UDP => dUDP. dUDP + Thioredoxin disulfide + H2O <=> Thioredoxin + UDP (R02018, EC 1.17.4.1). Catalysed by ribonucleoside-diphosphate reductase alpha chain: V428_04635, V428_11615; ribonucleoside-diphosphate reductase beta chain: V428_11610.
8) dUDP => dUTP. ATP + dUDP <=> ADP + dUTP (R02331, EC 2.7.4.6). Catalysed by nucleoside-diphosphate kinase: V428_09940.

Reaction sequence 6
1) GMP => Guanosine. GMP + H2O <=> Guanosine + Orthophosphate (R01227, EC 3.1.3.5, 3.1.3.-). Catalysed by 5'-nucleotidase: V428_10650, V428_17580; 5'-nucleotidase: V428_14565; 5'/3'-nucleotidase: V428_04395; 5'-nucleotidase / UDP-sugar diphosphatase: V428_05600; GMP/IMP 5'-nucleotidase: V428_03130.
2) Guanosine <=> Guanine. Guanosine + Orthophosphate <=> Guanine + alpha-D-Ribose 1-phosphate (R02147, EC 2.4.2.1). Catalysed by purine-nucleoside phosphorylase: V428_05350; purine-nucleoside phosphorylase: deoD; purine-nucleoside/S-methyl-5'-thioadenosine phosphorylase / adenosine deaminase: V428_22410; purine/pyrimidine-nucleoside phosphorylase: V428_12730.
3) Guanine => Xanthine. Guanine + H2O <=> Xanthine + Ammonia (R01676, EC 3.5.4.3). Catalysed by guanine deaminase: V428_09220, V428_12520.
4) Xanthine => Urate. Reaction R02103 (V428_12510, V428_12505, V428_12500), as in step 7 of reaction sequence 2.

Further reactions
  D-Ribose 5-phosphate => 5-Phospho-alpha-D-ribose 1-diphosphate. ATP + D-Ribose 5-phosphate <=> AMP + 5-Phospho-alpha-D-ribose 1-diphosphate (R01049, EC 2.7.6.1). Catalysed by ribose-phosphate pyrophosphokinase: V428_17575.
  1-(5'-Phosphoribosyl)-5-amino-4-imidazolecarboxamide <=> 5-Amino-4-imidazolecarboxyamide. 1-(5'-Phosphoribosyl)-5-amino-4-imidazolecarboxamide + Diphosphate <=> 5-Amino-4-imidazolecarboxyamide + 5-Phospho-alpha-D-ribose 1-diphosphate (R04378, EC 2.4.2.7). Catalysed by adenine phosphoribosyltransferase: V428_12235.
  AMP => Adenine. AMP + H2O <=> Adenine + D-Ribose 5-phosphate (R00182, EC 3.2.2.4). Catalysed by pyrimidine/purine-5'-nucleotide nucleosidase: V428_06370.
  Adenine => Hypoxanthine. Adenine + H2O <=> Hypoxanthine + Ammonia (R01244, EC 3.5.4.2). Catalysed by adenine deaminase: V428_14560.
  Hypoxanthine => IMP. IMP + Diphosphate <=> Hypoxanthine + 5-Phospho-alpha-D-ribose 1-diphosphate (R01132, EC 2.4.2.8). Catalysed by hypoxanthine phosphoribosyltransferase: V428_19515.
  Adenine <=> Deoxyadenosine. Deoxyadenosine + Orthophosphate <=> Adenine + 2-Deoxy-D-ribose 1-phosphate (R02557, EC 2.4.2.1). Catalysed by purine-nucleoside phosphorylase: V428_05350; purine-nucleoside phosphorylase: deoD.
  dAMP <=> dADP. ATP + dAMP <=> ADP + dADP (R01547, EC 2.7.4.3). Catalysed by adenylate kinase: V428_13665.
  dAMP <=> Deoxyadenosine. dAMP + H2O <=> Deoxyadenosine + Orthophosphate (R02088, EC 3.1.3.5, 3.1.3.89). Catalysed by 5'-nucleotidase: V428_10650, V428_17580; 5'-nucleotidase: V428_14565; 5'/3'-nucleotidase: V428_04395; 5'-deoxynucleotidase: V428_13295; 5'-nucleotidase / UDP-sugar diphosphatase: V428_05600.
  Deoxyadenosine => Deoxyinosine. Deoxyadenosine + H2O <=> Deoxyinosine + Ammonia (R02556, EC 3.5.4.4). Catalysed by adenosine deaminase: V428_01455.
  Deoxyinosine <=> Hypoxanthine. Deoxyinosine + Orthophosphate <=> Hypoxanthine + 2-Deoxy-D-ribose 1-phosphate (R02748, EC 2.4.2.1). Catalysed by purine-nucleoside phosphorylase: V428_05350; purine-nucleoside phosphorylase: deoD.
  AMP <=> Adenine. AMP + Diphosphate <=> Adenine + 5-Phospho-alpha-D-ribose 1-diphosphate (R00190, EC 2.4.2.7). Catalysed by adenine phosphoribosyltransferase: V428_12235.
  Inosine <=> IMP. ATP + Inosine <=> ADP + IMP (R01131, EC 2.7.1.73). Catalysed by inosine kinase: V428_13650.
  Adenosine <=> Adenine. Adenosine + Orthophosphate <=> Adenine + alpha-D-Ribose 1-phosphate (R01561, EC 2.4.2.1). Catalysed by purine-nucleoside phosphorylase: V428_05350; purine-nucleoside phosphorylase: deoD; purine-nucleoside/S-methyl-5'-thioadenosine phosphorylase / adenosine deaminase: V428_22410; purine/pyrimidine-nucleoside phosphorylase: V428_12730.
  Xanthine => Xanthosine 5'-phosphate. Xanthosine 5'-phosphate + Diphosphate <=> Xanthine + 5-Phospho-alpha-D-ribose 1-diphosphate (R02142, EC 2.4.2.22, 2.4.2.8). Catalysed by hypoxanthine phosphoribosyltransferase: V428_19515; xanthine phosphoribosyltransferase: V428_18930.
  Xanthosine 5'-phosphate => Xanthosine. Xanthosine 5'-phosphate + H2O <=> Xanthosine + Orthophosphate (R02719, EC 3.1.3.5). Catalysed by 5'-nucleotidase: V428_10650, V428_17580; 5'-nucleotidase: V428_14565; 5'/3'-nucleotidase: V428_04395; 5'-nucleotidase / UDP-sugar diphosphatase: V428_05600.
  Xanthosine <=> Xanthine. Xanthosine + Orthophosphate <=> Xanthine + alpha-D-Ribose 1-phosphate (R02297, EC 2.4.2.1). Catalysed by purine-nucleoside phosphorylase: V428_05350; purine-nucleoside phosphorylase: deoD; purine/pyrimidine-nucleoside phosphorylase: V428_12730.
  Carbamoyl phosphate => HCO3- + Ammonia. ATP + Ammonia + HCO3- <=> ADP + Carbamoyl phosphate + H2O (R00150, EC 2.7.2.2). Catalysed by carbamate kinase: V428_12585, V428_16285, V428_22520.
  P1,P4-Bis(5'-adenosyl)tetraphosphate => ADP. P1,P4-Bis(5'-adenosyl)tetraphosphate + H2O <=> 2 ADP (R00125, EC 3.6.1.41). Catalysed by bis(5'-nucleosyl)-tetraphosphatase (symmetrical): V428_04975.
  ATP => AMP. ATP + H2O <=> AMP + Diphosphate (R00087, EC 3.6.1.9). Catalysed by nucleoside triphosphate diphosphatase: mazG (V428_04360).
  ATP => 3',5'-Cyclic AMP. ATP <=> 3',5'-Cyclic AMP + Diphosphate (R00089, EC 4.6.1.1). Catalysed by adenylate cyclase, class 1: cyaA (V428_02565); adenylate cyclase, class 2: V428_11220.
  3',5'-Cyclic AMP => AMP. 3',5'-Cyclic AMP + H2O <=> AMP (R00191, EC 3.1.4.53). Catalysed by 3',5'-cyclic-AMP phosphodiesterase: V428_20835.
  ATP => dATP. ATP + Formate <=> dATP + CO2 + H2O (R11634, EC 1.1.98.6). Catalysed by ribonucleoside-triphosphate reductase (formate): V428_06745.
  GMP => IMP. IMP + Ammonia + NADP+ <=> GMP + NADPH + H+ (R01134, EC 1.7.1.7). Catalysed by GMP reductase: V428_17930.
  GMP <=> Guanosine. ATP + Guanosine <=> ADP + GMP (R01228, EC 2.7.1.73). Catalysed by inosine kinase: V428_13650.
  Guanine => GMP. GMP + Diphosphate <=> Guanine + 5-Phospho-alpha-D-ribose 1-diphosphate (R01229, EC 2.4.2.22, 2.4.2.8). Catalysed by hypoxanthine phosphoribosyltransferase: V428_19515; xanthine phosphoribosyltransferase: V428_18930.
  dGTP => dGMP. dGTP + H2O <=> dGMP + Diphosphate (R01855, EC 3.6.1.-). Catalysed by XTP/dITP diphosphohydrolase: V428_04500.
  dGMP <=> Deoxyguanosine. dGMP + H2O <=> Deoxyguanosine + Orthophosphate (R01968, EC 3.1.3.5, 3.1.3.89). Catalysed by 5'-nucleotidase: V428_10650, V428_17580; 5'-nucleotidase: V428_14565; 5'/3'-nucleotidase: V428_04395; 5'-deoxynucleotidase: V428_13295; 5'-nucleotidase / UDP-sugar diphosphatase: V428_05600.
  dGMP <=> dGDP. ATP + dGMP <=> ADP + dGDP (R02090, EC 2.7.4.8). Catalysed by guanylate kinase: V428_00205.
  N6-Succino-2-amino-2'-deoxyadenylate => dZMP. N6-Succino-2-amino-2'-deoxyadenylate <=> dZMP + Fumarate (R12851, EC 4.3.2.2). Catalysed by adenylosuccinate lyase: V428_07870.
  dZMP => dZDP. dZMP + ATP <=> dZDP + ADP (R12852, EC 2.7.4.8). Catalysed by guanylate kinase: V428_00205.
  dZDP => dZTP. dZDP + ATP <=> dZTP + ADP (R12853, EC 2.7.4.6). Catalysed by nucleoside-diphosphate kinase: V428_09940.
  Deoxyguanosine <=> Guanine. Deoxyguanosine + Orthophosphate <=> Guanine + 2-Deoxy-D-ribose 1-phosphate (R01969, EC 2.4.2.1). Catalysed by purine-nucleoside phosphorylase: V428_05350; purine-nucleoside phosphorylase: deoD.
  dGTP => Deoxyguanosine. dGTP + H2O <=> Deoxyguanosine + Triphosphate (R01856, EC 3.1.5.1). Catalysed by dGTPase: V428_04805.
  GTP => GMP. GTP + H2O <=> GMP + Diphosphate (R00426, EC 3.6.1.9). Catalysed by nucleoside triphosphate diphosphatase: mazG.
  GTP => Guanosine 3'-diphosphate 5'-triphosphate. ATP + GTP <=> AMP + Guanosine 3'-diphosphate 5'-triphosphate (R00429, EC 2.7.6.5). Catalysed by GTP pyrophosphokinase: relA (V428_04355); GTP diphosphokinase / guanosine-3',5'-bis(diphosphate) 3'-diphosphatase: V428_00195.
  Guanosine 3'-diphosphate 5'-triphosphate <=> Guanosine 3',5'-bis(diphosphate). Guanosine 3'-diphosphate 5'-triphosphate + H2O <=> Guanosine 3',5'-bis(diphosphate) + Orthophosphate (R03409, EC 3.6.1.11, 3.6.1.40). Catalysed by exopolyphosphatase / guanosine-5'-triphosphate,3'-diphosphate pyrophosphatase: V428_00565, V428_15770.
  Guanosine 3',5'-bis(diphosphate) <=> GDP. Guanosine 3',5'-bis(diphosphate) + H2O <=> GDP + Diphosphate (R00336, EC 3.1.7.2). Catalysed by GTP diphosphokinase / guanosine-3',5'-bis(diphosphate) 3'-diphosphatase: V428_00195.
  GTP => 3',5'-Cyclic GMP. GTP <=> 3',5'-Cyclic GMP + Diphosphate (R00434, EC 4.6.1.1). Catalysed by adenylate cyclase, class 1: cyaA; adenylate cyclase, class 2: V428_11220.
  GTP => dGTP. GTP + Formate <=> dGTP + CO2 + H2O (R11633, EC 1.1.98.6). Catalysed by ribonucleoside-triphosphate reductase (formate): V428_06745.
  IDP <=> ITP. ATP + IDP <=> ADP + ITP (R00722, EC 2.7.4.6). Catalysed by nucleoside-diphosphate kinase: V428_09940.
  ITP => IMP. ITP + H2O <=> IMP + Diphosphate (R00720, EC 3.6.1.66). Catalysed by XTP/dITP diphosphohydrolase: V428_04500; nucleoside triphosphate diphosphatase: mazG.
  ADP-ribose => D-Ribose 5-phosphate. ADP-ribose + H2O <=> AMP + D-Ribose 5-phosphate (R01054, EC 3.6.1.13, 3.6.1.-). Catalysed by ADP-ribose diphosphatase: nudF (V428_20845); ADP compounds hydrolase: V428_03135.
  alpha-D-Ribose 1-phosphate <=> D-Ribose 5-phosphate (R01057, EC 5.4.2.2, 5.4.2.7). Catalysed by phosphoglucomutase: V428_08760; phosphopentomutase: V428_20205.
  XTP => Xanthosine 5'-phosphate. XTP + H2O <=> Xanthosine 5'-phosphate + Diphosphate (R02720, EC 3.6.1.66). Catalysed by XTP/dITP diphosphohydrolase: V428_04500.
  dIDP <=> dITP. ATP + dIDP <=> ADP + dITP (R03530, EC 2.7.4.6). Catalysed by nucleoside-diphosphate kinase: V428_09940.
  dITP => 2'-Deoxyinosine 5'-phosphate. dITP + H2O <=> 2'-Deoxyinosine 5'-phosphate + Diphosphate (R03531, EC 3.6.1.66). Catalysed by XTP/dITP diphosphohydrolase: V428_04500.
  2',3'-Cyclic AMP => 3'-AMP. 2',3'-Cyclic AMP + H2O <=> 3'-AMP (R03537, EC 3.1.4.16). Catalysed by 2',3'-cyclic-nucleotide 2'-phosphodiesterase / 3'-nucleotidase: cpdB (V428_03010).
  3'-AMP => Adenosine. 3'-AMP + H2O <=> Adenosine + Orthophosphate (R01562, EC 3.1.3.6). Catalysed by 2',3'-cyclic-nucleotide 2'-phosphodiesterase / 3'-nucleotidase: cpdB; 5'/3'-nucleotidase: V428_04395.
  2',3'-Cyclic GMP => Guanosine 3'-phosphate. 2',3'-Cyclic GMP + H2O <=> Guanosine 3'-phosphate (R05135, EC 3.1.4.16). Catalysed by 2',3'-cyclic-nucleotide 2'-phosphodiesterase / 3'-nucleotidase: cpdB.
  Guanosine 3'-phosphate => Guanosine. Guanosine 3'-phosphate + H2O <=> Guanosine + Orthophosphate (R02148, EC 3.1.3.6). Catalysed by 2',3'-cyclic-nucleotide 2'-phosphodiesterase / 3'-nucleotidase: cpdB; 5'/3'-nucleotidase: V428_04395.
  Sulfate => Adenylyl sulfate. ATP + Sulfate <=> Diphosphate + Adenylyl sulfate (R00529, EC 2.7.7.4). Catalysed by sulfate adenylyltransferase subunit 1: V428_19615; sulfate adenylyltransferase subunit 2: V428_19620.
  Adenylyl sulfate => 3'-Phosphoadenylyl sulfate. ATP + Adenylyl sulfate <=> ADP + 3'-Phosphoadenylyl sulfate (R00509, EC 2.7.1.25). Catalysed by adenylylsulfate kinase: V428_19605.

Compounds on the reference map, across all species
ATP; ADP; CO2; Ammonia; AMP; GDP; Glycine; DNA; GTP; RNA; Glyoxylate; 3'-Phosphoadenylyl sulfate; Adenosine 3',5'-bisphosphate; Sulfate; L-Glutamine; ITP; Urea; IDP; D-Ribose 5-phosphate; 5-Phospho-alpha-D-ribose 1-diphosphate; IMP; dATP; GMP; Adenine; Carbamoyl phosphate; dADP; Oxalate; Adenosine; Adenylyl sulfate; Guanine; Hypoxanthine; dGTP; HCO3-; Inosine; ADP-ribose; Deoxyguanosine; dAMP; dGDP; dGMP; Urate; Xanthine; Guanosine; Allantoate; Deoxyadenosine; 3',5'-Cyclic AMP; (S)-Ureidoglycolate; alpha-D-Ribose 1-phosphate; Xanthosine 5'-phosphate; XTP; Oxalureate; 3',5'-Cyclic GMP; Guanosine 3',5'-bis(diphosphate); P1,P4-Bis(5'-adenosyl)tetraphosphate; P1,P4-Bis(5'-guanosyl) tetraphosphate; dIDP; dITP; 3'-AMP; Oxamate; Xanthosine; (S)-Ureidoglycine; (R)(-)-Allantoin; (S)-Allantoin; 2',3'-Cyclic AMP; N-Formiminoglycine; 5-Phosphoribosylamine; Aminoimidazole ribotide; Adenosine tetraphosphate; Inosine 5'-tetraphosphate; N6-(1,2-Dicarboxyethyl)-AMP; 5'-Phosphoribosylglycinamide; 5-Amino-4-imidazolecarboxyamide; 5'-Phosphoribosyl-N-formylglycinamide; P1,P4-Bis(5'-xanthosyl) tetraphosphate; Guanosine 3'-diphosphate 5'-triphosphate; 2-(Formamido)-N1-(5'-phosphoribosyl)acetamidine; 1-(5'-Phosphoribosyl)-5-amino-4-imidazolecarboxamide; 1-(5'-Phosphoribosyl)-5-formamido-4-imidazolecarboxamide; 1-(5-Phospho-D-ribosyl)-5-amino-4-imidazolecarboxylate; 1-(5'-Phosphoribosyl)-5-amino-4-(N-succinocarboxamide)-imidazole; 5-Aminoimidazole; Deoxyinosine; Urate-3-ribonucleoside; 5-Ureido-4-imidazole carboxylate; 5-Amino-4-imidazole carboxylate; Acetyl adenylate; Guanosine 3'-phosphate; 2',3'-Cyclic GMP; Imidazolone; 2'-Deoxyinosine 5'-phosphate; P1,P3-Bis(5'-adenosyl) triphosphate; 5'-Benzoylphosphoadenosine; 5'-Butyrylphosphoinosine; 5-Hydroxyisourate; 5-Hydroxy-2-oxo-4-ureido-2,5-dihydro-1H-imidazole-5-carboxylate; 5-Carboxyamino-1-(5-phospho-D-ribosyl)imidazole; N6-Succino-2-amino-2'-deoxyadenylate; dZMP; dZDP; dZTP; 8-Hydroxyadenine; 2,8-Dihydroxyadenine

The pathway described above: Purine metabolism - Aeromonas hydrophila subsp. hydrophila AL09-71
KEGG pathway ahr00230
Class: Metabolism > Nucleotide metabolism

Modules complete in this genome
  De novo purine biosynthesis, PRPP + glutamine => IMP (M00048)
  Adenine ribonucleotide biosynthesis, IMP => ADP,ATP (M00049)
  Guanine ribonucleotide biosynthesis, IMP => GDP,GTP (M00050)
  Deoxyribonucleotide biosynthesis, ADP/GDP/CDP/UDP => dATP/dGTP/dCTP/dUTP (M00053)
  PRPP biosynthesis, ribose-5P => PRPP (M00005)
  Guanine ribonucleotide degradation, GMP => Urate (M00959)
  Adenine ribonucleotide degradation, AMP => Urate (M00958)

Related pathways
  Pentose phosphate pathway; Arginine biosynthesis; Alanine, aspartate and glutamate metabolism; Glycine, serine and threonine metabolism; Histidine metabolism; Glyoxylate and dicarboxylate metabolism; Thiamine metabolism; Riboflavin metabolism; Folate biosynthesis
